1307.4627 (emmamglass/PATHGENN): One carbon pool by folate
Organism: Streptococcus suis
14 reactions and 11 genes.
The model file names no subsystems; reactions are grouped by the subsystem or pathway that their identifiers have in BiGG, VMH, KEGG or MetaCyc, so a group may be only a fragment of its pathway.
Gene identifiers with a prefix, such as lki:LKI_09915, appear to be sequence matches in KEGG and can belong to other species.

- 5-Formyltetrahydrofolate + ATP -> 5-10-Methenyltetrahydrofolate + ADP + Phosphate in the cytosol. 5-Formyltetrahydrofolate Cyclo-Ligase (EC 6.3.3.2), encoded by lki:LKI_09915 or ssut:TL13_1848 or rum:CK1_06990.
- 2 H+ + Tetrahydrofolate + N-Formyl-GAR <-> GAR + H2O + 5-10-Methenyltetrahydrofolate in the cytosol. N2-Formyl-N1-(5-phospho-D-ribosyl)glycinamide formyltransferase (EC 2.1.2.2), encoded by sst:SSUST3_0033.
- H+ + 10-Formyltetrahydrofolate <-> H2O + 5-10-Methenyltetrahydrofolate in the cytosol. Methenyltetrahydrofolate Cyclohydrolase (EC 3.5.4.9), encoded by srp:SSUST1_0497.
- NADPH + 5-10-Methenyltetrahydrofolate <-> NADP + 5-10-Methylenetetrahydrofolate in the cytosol. Methylenetetrahydrofolate Dehydrogenase (Nadp+) (EC 1.5.1.5), encoded by srp:SSUST1_0497.
- 5-10-Methylenetetrahydrofolate + NADH + H+ <-> 5-Methyltetrahydrofolate + NAD in the cytosol. 5-Methyltetrahydrofolate:Nad+ Oxidoreductase (EC 1.5.1.20), encoded by sst:SSUST3_1616.
- NADPH + H+ + 5-10-Methylenetetrahydrofolate <-> NADP + 5-Methyltetrahydrofolate in the cytosol. 5,10-methylenetetrahydrofolate reductase (FADH)-(NADP) (EC 1.5.1.20), encoded by sst:SSUST3_1616.
- 10-Formyltetrahydrofolate + L-Methionyl-tRNA <-> Tetrahydrofolate + N-Formylmethionyl-tRNA + H+ in the cytosol. 10-Formyltetrahydrofolate:L-methionyl-tRNA N-formyltransferase (EC 2.1.2.9), encoded by eat:EAT1b_2867 or tmr:Tmar_0918 or sst:SSUST3_0420.
- Folate + 2 NADPH + 2 H+ <-> 2 NADP + Tetrahydrofolate in the cytosol. 5,6,7,8-Tetrahydrofolate:Nadp+ Oxidoreductase (EC 1.5.1.3), encoded by ssui:T15_1125.
- NADP + Tetrahydrofolate <-> NADPH + H+ + Dihydrofolate in the cytosol. 5,6,7,8-tetrahydrofolate:NADP+ oxidoreductase (EC 1.5.1.3), encoded by ssui:T15_1125.
- NAD + Dihydrofolate <-> NADH + H+ + Folate in the cytosol. Dihydrofolate:NAD+ oxidoreductase (EC 1.5.1.3), encoded by ssui:T15_1125.
- 2 NAD + Tetrahydrofolate <-> 2 NADH + 2 H+ + Folate in the cytosol. 5,6,7,8-Tetrahydrofolate:NAD+ oxidoreductase (EC 1.5.1.3), encoded by ssui:T15_1125.
- NADP + Dihydrofolate <-> NADPH + H+ + Folate in the cytosol. Dihydrofolate:NADP+ oxidoreductase (EC 1.5.1.3), encoded by ssui:T15_1125.
- NADH + H+ + Dihydrofolate <-> NAD + Tetrahydrofolate in the cytosol. 5,6,7,8-Tetrahydrofolate:NAD+ oxidoreductase (EC 1.5.1.3), encoded by ssui:T15_1125.
- ATP + Formate + Tetrahydrofolate <-> ADP + Phosphate + 10-Formyltetrahydrofolate in the cytosol. Formate--Tetrahydrofolate Ligase (EC 6.3.4.3), encoded by sst:SSUST3_0853.

Genes: lki:LKI_09915, ssut:TL13_1848, rum:CK1_06990, eat:EAT1b_2867, tmr:Tmar_0918, sst:SSUST3_0420, sst:SSUST3_1616, ssui:T15_1125, sst:SSUST3_0033, sst:SSUST3_0853, srp:SSUST1_0497